Urea cycle in Lactobacillus casei A2 362
Subsystem of AGORA2 Lactobacillus casei A2 362, a genome-scale metabolic model of Lactobacillus casei A2 362, version 2.01. It holds 6 reactions and 13 genes.
Reactions are grouped by the subsystem they have in other AGORA2 strains.

reaction | equation | compartment | EC | gene rule | PMID
Acetylornithine deacetylase, reversible | N(2)-acetyl-L-ornithine + Water ⇌ Acetate + Ornithine | cytoplasm | 3.5.1.14, 3.5.1.16 | WP_003579761.1 or WP_003581413.1 or WP_003578774.1 or LCA2362_RS0107535 or WP_003581510.1 or LCA2362_RS0103885 | -
L Citrulline N5 carbamoyldihydrolase | L-citrulline + Water + 2 proton ⇌ Carbon dioxide + Ammonium + Ornithine | cytoplasm | - | WP_003577733.1 | -
Glycine Amidinotransferase, Cytosolic | L-arginine + Glycine ⇌ guanidinoacetic acid + Ornithine | cytoplasm | 2.1.4.1 | LCA2362_RS0113140 or WP_003581310.1 | -
Ornithine Decarboxylase | proton + Ornithine → Carbon dioxide + Putrescine | cytoplasm | 4.1.1.17 | LCA2362_RS0105635 or WP_003591009.1 or WP_003577302.1 or LCA2362_RS0113875 | -
Arginase | L-arginine + Water → Ornithine + Urea | cytoplasm | 3.5.3.1 | - | -
L-Glutamate 5-Semialdehyde Dehydratase (Spontaneous) | L-Glutamate 5-semialdehyde → 1-Pyrroline-5-carboxylate + Water + proton | cytoplasm | - | - | -